succinate to cytochrome bo oxidase electron transfer in an organism or community that the file does not name
Subsystem of F_prausnitzii_A2165 (cumbof/muODE), a genome-scale metabolic model of an organism or community that the file does not name. It holds 7 reactions.

- Fumarate + Menaquinol 8 => Succinate + Menaquinone 8 in the cytosol. fumarate reductase (EC 1.3.5.1), no gene assigned.
- Succinate + Ubiquinone-8 => Fumarate + Ubiquinol-8 in the cytosol. fumarate reductase complex (i.e. FRD, involved in anaerobic respiration, repressed in aerobic respiration) (EC 1.3.5.1), no gene assigned.
- Fumarate + 2-Demethylmenaquinol 8 => Succinate + 2-Demethylmenaquinone 8 in the cytosol. fumarate reductase (EC 1.3.5.1), no gene assigned.
- Succinate + Ubiquinone-6 => Fumarate + Ubiquinol-6 in the cytosol. Succinic dehydrogenase (EC 1.3.5.1), no gene assigned.
- Fumarate + Menaquinol6 => Succinate + Menaquinone6 in the cytosol. fumarate reductase (EC 1.3.5.1), no gene assigned.
- Fumarate [cytosol] + mql7 [extracellular space] <=> Succinate [cytosol] + Menaquinone 7 [extracellular space]. succinate dehydrogenase (menaquinol 7:0 proton) (EC 1.3.5.1), no gene assigned.
- Fumarate [cytosol] + methymenaquinol 7 [extracellular space] => Succinate [cytosol] + methylmenaquinone 7 [extracellular space]. succinate dehydrogenase (methylmenaquinol 7: 0proton) (EC 1.3.5.1), no gene assigned.